One subsystem of L_lactis_NZ9000 (DriesClose/Validation-PaRMMoSaHN), a genome-scale metabolic model of an organism or community that the file does not name: 20 reactions and 2 genes.

reaction | equation | compartment | EC | gene rule | PMID
Succinyl-CoA:acetyl-CoA C-acyltransferase | CoA + 3-Oxoadipyl-CoA -> Acetyl-CoA + Succinyl-CoA | cytosol | 2.3.1.9, 2.3.1.16 | KDHFCO_04870 | -
acetyl-CoA:propanoyl-CoA 2-C-acetyltransferase | Acetyl-CoA + Propionyl-CoA <-> CoA + 2-Methylacetoacetyl-CoA | cytosol | 2.3.1.9, 2.3.1.16 | KDHFCO_04870 | -
butanoyl-CoA:acetyl-CoA C-butanoyltransferase | Acetyl-CoA + Butyryl-CoA <-> CoA + 3-Oxohexanoyl-CoA | cytosol | 2.3.1.9, 2.3.1.16 | KDHFCO_04870 | -
Octanoyl-CoA:acetyl-CoA C-acyltransferase | Acetyl-CoA + Octanoyl-CoA <-> CoA + 3-Oxodecanoyl-CoA | cytosol | 2.3.1.9, 2.3.1.16 | KDHFCO_04870 | -
myristoyl-CoA:acetylCoA C-myristoyltransferase | Acetyl-CoA + Myristoyl-CoA <-> CoA + 3-Oxopalmitoyl-CoA | cytosol | 2.3.1.9, 2.3.1.16 | KDHFCO_04870 | -
Decanoyl-CoA:acetyl-CoA C-acyltransferase | Acetyl-CoA + Decanoyl-CoA <-> CoA + 3-Oxododecanoyl-CoA | cytosol | 2.3.1.9, 2.3.1.16 | KDHFCO_04870 | -
Hexanoyl-CoA:acetyl-CoA C-acyltransferase | Acetyl-CoA + Hexanoyl-CoA <-> CoA + 3-Oxooctanoyl-CoA | cytosol | 2.3.1.9, 2.3.1.16 | KDHFCO_04870 | -
rxn03796 | CoA + Benzoyl acetyl-CoA <-> H+ + Acetyl-CoA + Benzoyl-CoA | cytosol | 2.3.1.9, 2.3.1.16 | KDHFCO_04870 | -
Acyl-CoA:acetyl-CoA C-acyltransferase | Acetyl-CoA + Acyl-CoA <-> CoA + 3-Oxoacyl-CoA | cytosol | 2.3.1.9, 2.3.1.16 | KDHFCO_04870 | -
Lauroyl-CoA:acetyl-CoA C-acyltransferase | Acetyl-CoA + Lauroyl-CoA <-> CoA + 3-Oxotetradecanoyl-CoA | cytosol | 2.3.1.9, 2.3.1.16 | KDHFCO_04870 | -
rxn07681 | Acetyl-CoA + OPC6-CoA <-> CoA + 3-Oxo-OPC8-CoA | cytosol | 2.3.1.9, 2.3.1.16 | KDHFCO_04870 | -
rxn07685 | Acetyl-CoA + OPC4-CoA <-> CoA + 3-Oxo-OPC6-CoA | cytosol | 2.3.1.9, 2.3.1.16 | KDHFCO_04870 | -
rxn07689 | Acetyl-CoA + (+)-7-Isojasmonic acid CoA <-> CoA + 3-Oxo-OPC4-CoA | cytosol | 2.3.1.9, 2.3.1.16 | KDHFCO_04870 | -
rxn07727 | Acetyl-CoA + (4Z,7Z,10Z,13Z,16Z,19Z)-Docosahexaenoyl-CoA <-> CoA + (6Z,9Z,12Z,15Z,18Z,21Z)-3-Oxotetracosahexa-6,9,12,15,18,21-enoyl-CoA | cytosol | 2.3.1.9, 2.3.1.16 | KDHFCO_04870 | -
rxn07743 | Acetyl-CoA + (4Z,7Z,10Z,13Z,16Z)-Docosapentaenoyl-CoA <-> CoA + (6Z,9Z,12Z,15Z,18Z)-3-Oxotetracosapenta-6,9,12,15,18-enoyl-CoA | cytosol | 2.3.1.9, 2.3.1.16 | KDHFCO_04870 | -
7-methyl-3-oxo-6-octenoyl-CoA:acetyl-CoA C-acyltransferase | CoA + 7-Methyl-3-oxo-6-octenoyl-CoA <-> Acetyl-CoA + 5-Methylhex-4-enoyl-CoA | cytosol | 2.3.1.9, 2.3.1.16 | KDHFCO_04870 | -
3-methylcrotonyl-CoA:acetyl-CoA C-acyltransferase | CoA + 5-Methyl-3-oxo-4-hexenoyl-CoA <-> H+ + Acetyl-CoA + Dimethylacryloyl-CoA | cytosol | 2.3.1.9, 2.3.1.16 | KDHFCO_04870 | -
acetyl-CoA C-acyltransferase, putative / 3-ketoacyl-CoA thiolase, putative | CoA + 3alpha,7alpha-Dihydroxy-5beta-24-oxocholestanoyl-CoA -> Propionyl-CoA + Chenodeoxyglycocholoyl-CoA | cytosol | 2.3.1.9, 2.3.1.16 | KDHFCO_04870 | -
3-ketoacyl-CoA thiolase | CoA + 3-Oxostearoyl-CoA -> H+ + Acetyl-CoA + Palmitoyl-CoA | cytosol | 2.3.1.9, 2.3.1.16 | KDHFCO_04870 | -
3-Hydroxy-2-methylpropanoate:NAD+ oxidoreductase | NAD + (2R)-3-hydroxy-2-methylpropanoate <-> H+ + NADH + (2S)-2-methyl-3-oxopropanoate | cytosol | 1.1.1.31 | KDHFCO_12975 | -

Genes: KDHFCO_04870, KDHFCO_12975

Subsystem: fatty acid beta-oxidation VI (peroxisome)